Pathway: Vancomycin resistance - Haemophilus influenzae 86-028NP (nontypeable)
KEGG pathway hit01502
Organism: Haemophilus influenzae 86-028NP (nontypeable) (Prokaryotes > Bacteria > other Gammaproteobacteria > Haemophilus)
The steps and any description are KEGG's general ones. This genome's genes are matched to them by orthology.
Class: Human Diseases > Drug resistance: antimicrobial

## Genes
  ddlB (NTHI1308): D-alanine--D-alanine ligase [K01921; EC 6.3.2.4]
  alr (NTHI1476): alanine racemase [K01775; EC 5.1.1.1]
  murF (NTHI1301): UDP-N-acetylmuramoyl-tripeptide--D-alanyl-D-alanine ligase [K01929; EC 6.3.2.10]
  mraY (NTHI1302): phospho-N-acetylmuramoyl-pentapeptide-transferase [K01000; EC 2.7.8.13]
  murG (NTHI1305): UDP-N-acetylglucosamine--N-acetylmuramyl-pyrophosphoryl-undecaprenol N-acetylglucosamine transferase [K02563; EC 2.4.1.227]
